One subsystem of Gut microbiome atlas model msp_0506, a genome-scale metabolic model of Dorea formicigenerans (metagenomic species pangenome msp_0506): 3 reactions.
The model file names no subsystems; reactions are grouped by the subsystem or pathway that their identifiers have in BiGG, VMH, KEGG or MetaCyc, so a group may be only a fragment of its pathway.

1. (S)-3-Hydroxybutanoyl-CoA hydro-lyase, EC 4.2.1.17
   (S)-3-Hydroxybutyryl-CoA <=> H2O + Crotonyl-CoA  (cytosol)

2. primary_alcohol:NAD+ oxidoreductase, EC 1.1.1.1, 1.1.1.71
   NADH + H+ + RCHO => NAD + 1-Alcohol  (cytosol)

3. Rubredoxin:NAD+ oxidoreductase, EC 1.18.1.1, 1.18.1.4
   NAD + Reduced rubredoxin <=> NADH + H+ + Oxidized rubredoxin  (cytosol)

Subsystem: Fatty Acid Degradation